Reactions with no subsystem in Desulfitobacterium hafniense Y51
Subsystem of AGORA2 Desulfitobacterium hafniense Y51, a genome-scale metabolic model of Desulfitobacterium hafniense Y51, version 2.01. It holds 25 reactions and 125 genes.

1. ATP synthase (four protons for one ATP) (ATPS4), EC 3.6.3.14
   ADP [cytosol] + 4 H+ [extracellular space] + phosphate [cytosol] → ATP [cytosol] + H2O [cytosol] + 3 H+ [cytosol]
   Genes: unknown gene and DSY_RS26100 and unknown genes and DSY_RS26085 and DSY_RS26095 and DSY_RS26080 and DSY_RS26090 and DSY_RS26120

2. cytochrome oxidase bd (ubiquinol-8: 2 protons) (CYTBD), EC 1.10.3.14
   2 H+ [cytosol] + 0.5 O2 [cytosol] + Ubiquinol-8 [cytosol] → H2O [cytosol] + 2 H+ [extracellular space] + Ubiquinone-8 [cytosol]
   Genes: (DSY_RS21540 and DSY_RS21535) or (unknown gene and DSY_RS03985 and unknown genes and (DSY_RS25985 or DSY_RS25255 or DSY_RS01420 or DSY_RS21530) and unknown genes and (DSY_RS21525 or DSY_RS25980))

3. formate dehydrogenase (quinone-8: 2 protons) (FDH2), EC 1.1.5.6
   Formate [cytosol] + 3 H+ [cytosol] + Ubiquinone-8 [cytosol] → CO2 [cytosol] + 2 H+ [extracellular space] + Ubiquinol-8 [cytosol]
   Genes: DSY_RS16565 and DSY_RS16555 and (DSY_RS25100 or DSY_RS16560) and unknown genes

4. hydrogenase (ubiquinone-8: 2 protons) (HYD1), EC 1.12.99.6
   Hydrogen [cytosol] + 2 H+ [cytosol] + Ubiquinone-8 [cytosol] → 2 H+ [extracellular space] + Ubiquinol-8 [cytosol]
   Genes: (DSY_RS12055 and (DSY_RS11200 or DSY_RS08520 or DSY_RS12060)) or unknown genes and DSY_RS16650 and unknown gene and DSY_RS16630 and unknown gene and DSY_RS21540 and unknown gene and DSY_RS16655 and (DSY_RS08515 or DSY_RS04285 or DSY_RS12065))

5. NADH dehydrogenase (ubiquinone-8 ) (NADH5), EC 1.6.5.3
   H+ + NADH + Ubiquinone-8 → NAD+ + Ubiquinol-8  (cytosol)
   Genes: DSY_RS01725 or DSY_RS23745

6. NADH dehydrogenase (ubiquinone-8 & 3.5 protons) (NADH6), EC 1.6.5.3
   4.5 H+ [cytosol] + NADH [cytosol] + Ubiquinone-8 [cytosol] → 3.5 H+ [extracellular space] + NAD+ [cytosol] + Ubiquinol-8 [cytosol]
   Genes: (DSY_RS20140 or DSY_RS22835 or DSY_RS20160 or DSY_RS19670 or DSY_RS18720 or DSY_RS14965) or (DSY_RS13855 and unknown gene and DSY_RS14030 and DSY_RS13890 and DSY_RS13880 and DSY_RS13895 and DSY_RS13875 and DSY_RS13850 and unknown gene and DSY_RS13865 and DSY_RS13870 and unknown gene and DSY_RS13845 and DSY_RS13885)

7. Nitrate reductase (Ubiquinol-8) (NO3R1), EC 1.7.99.4
   2 H+ [cytosol] + Nitrate [cytosol] + Ubiquinol-8 [cytosol] → H2O [cytosol] + 2 H+ [extracellular space] + Nitrite [cytosol] + Ubiquinone-8 [cytosol]
   Genes: (DSY_RS01880 and DSY_RS01870 and DSY_RS01875 and DSY_RS01865) or DSY_RS21645 or (unknown gene and DSY_RS21640 and DSY_RS21655 and unknown gene)

8. nitrite Reductase (NADH) (NTRIR2x), EC 1.7.1.15
   5 H+ + 3 NADH + Nitrite → 2 H2O + 3 NAD+ + Ammonium  (cytosol)
   Genes: DSY_RS10555 or (DSY_RS23590 or DSY_RS10550)

9. Nitrite reductase (NADP) (NTRIR2y), EC 1.7.1.4
   5 H+ + 3 NADPH + Nitrite → 2 H2O + 3 NADP+ + Ammonium  (cytosol)
   Genes: DSY_RS10555 or (DSY_RS10550 or DSY_RS23590)

10. Cytochrome c nitrite reductase (NTRIR5), EC 1.7.2.2
   6 Ferricytochrome c + 2 H2O + Ammonium ⇌ 6 Ferrocytochrome C + 8 H+ + Nitrite  (cytosol)
   Genes: DSY_RS01820 or DSY_RS16375 or DSY_RS13280

11. cytochrome oxidase bd (menaquinol-8: 2 protons) (CYTBD2), EC 1.10.3.12
   2 H+ [cytosol] + Menaquinol 8 [cytosol] + 0.5 O2 [cytosol] → H2O [cytosol] + 2 H+ [extracellular space] + Menaquinone 8 [cytosol]
   Genes: DSY_RS21540 or DSY_RS21535 or DSY_RS03985

12. Hydrogenase (menaquinone8: 2 protons) (HYD2), EC 1.12.99.6
   Hydrogen [cytosol] + 2 H+ [cytosol] + Menaquinone 8 [cytosol] → 2 H+ [extracellular space] + Menaquinol 8 [cytosol]
   Genes: (DSY_RS12060 or DSY_RS08520 or DSY_RS11200) and DSY_RS12055

13. Dimethyl sulfoxide reductase (Menaquinol 8) (DMSOR1), EC 1.8.5.3
   Dimethyl sulfoxide + Menaquinol 8 → Dimethyl sulfide + H2O + Menaquinone 8  (cytosol)
   Genes: (DSY_RS25645 or DSY_RS03215 or DSY_RS06640 or DSY_RS18495 or DSY_RS21700 or DSY_RS21685 or DSY_RS01965 or DSY_RS25630 or DSY_RS18150 or DSY_RS06645 or DSY_RS07670 or DSY_RS06610 or DSY_RS18470 or DSY_RS01025 or DSY_RS19945 or DSY_RS12535 or DSY_RS21680) and (DSY_RS18490 or DSY_RS25635 or DSY_RS19790 or DSY_RS06605 or DSY_RS21705 or DSY_RS01020 or DSY_RS19825 or DSY_RS06650 or DSY_RS06630 or DSY_RS12540 or DSY_RS01970 or DSY_RS18170 or DSY_RS18465 or DSY_RS14680 or DSY_RS10540 or DSY_RS12020 or DSY_RS21690 or DSY_RS25650 or DSY_RS18155 or DSY_RS25445 or DSY_RS06670 or DSY_RS02875 or DSY_RS24520 or DSY_RS07665 or DSY_RS03225) and (DSY_RS07660 or DSY_RS19820 or DSY_RS19955 or DSY_RS14675 or DSY_RS06665 or DSY_RS21695 or DSY_RS06655 or DSY_RS18485 or DSY_RS25450 or DSY_RS18160 or DSY_RS02850 or DSY_RS12545 or DSY_RS01015 or DSY_RS21710 or DSY_RS25655 or DSY_RS01975 or DSY_RS06600 or DSY_RS03220 or DSY_RS18460)

14. NADH dehydrogenase (menaquinone-8 & 0 protons) (NADH10), EC 1.6.5.3
   H+ + Menaquinone 8 + NADH → Menaquinol 8 + NAD+  (cytosol)
   Genes: DSY_RS01725 or DSY_RS23745

15. Nitrate reductase (Menaquinol-8) (NO3R2), EC 1.7.99.4
   2 H+ [cytosol] + Menaquinol 8 [cytosol] + Nitrate [cytosol] → H2O [cytosol] + 2 H+ [extracellular space] + Menaquinone 8 [cytosol] + Nitrite [cytosol]
   Genes: (DSY_RS01865 and DSY_RS01875 and DSY_RS01870 and DSY_RS01880) or DSY_RS21645

16. NADH dehydrogenase (menaquinone-8 & 2 protons) (NADH7), EC 1.6.5.3
   3 H+ [cytosol] + Menaquinone 8 [cytosol] + NADH [cytosol] → 2 H+ [extracellular space] + Menaquinol 8 [cytosol] + NAD+ [cytosol]
   Genes: DSY_RS19670 or DSY_RS18720 or DSY_RS14965 or DSY_RS20160 or DSY_RS22835 or DSY_RS20140

17. Trimethylamine N-oxide reductase (menaquinol 8) (TMAOR1), EC 1.6.6.9
   H+ + Menaquinol 8 + Trimethylamine N-oxide → H2O + Menaquinone 8 + trimethylamine  (cytosol)
   Genes: (DSY_RS18485 or DSY_RS25450 or DSY_RS21695 or DSY_RS06655 or DSY_RS18160 or DSY_RS07660 or DSY_RS19820 or DSY_RS19955 or DSY_RS14675 or DSY_RS06665 or DSY_RS21710 or DSY_RS25655 or DSY_RS01015 or DSY_RS18460 or DSY_RS06600 or DSY_RS01975 or DSY_RS03220 or DSY_RS12545 or DSY_RS02850) and (DSY_RS12020 or DSY_RS21690 or DSY_RS25650 or DSY_RS25445 or DSY_RS18155 or DSY_RS06670 or DSY_RS02875 or DSY_RS07665 or DSY_RS24520 or DSY_RS03225 or DSY_RS18490 or DSY_RS25635 or DSY_RS06605 or DSY_RS19790 or DSY_RS21705 or DSY_RS01020 or DSY_RS19825 or DSY_RS06650 or DSY_RS06630 or DSY_RS12540 or DSY_RS01970 or DSY_RS18170 or DSY_RS18465 or DSY_RS10540 or DSY_RS14680) and (DSY_RS25645 or DSY_RS03215 or DSY_RS06640 or DSY_RS18495 or DSY_RS21700 or DSY_RS21685 or DSY_RS01965 or DSY_RS25630 or DSY_RS18150 or DSY_RS06645 or DSY_RS06610 or DSY_RS07670 or DSY_RS18470 or DSY_RS01025 or DSY_RS12535 or DSY_RS19945 or DSY_RS21680)

18. bio1
   0.0030965 10-Formyltetrahydrofolate + 0.0030965 2-Demethylmenaquinone 8 + 0.0030965 5-Methyltetrahydrofolate + 0.0030965 acyl carrier protein + 0.025011 Peptidoglycan polymer (n subunits) + 0.0030965 Adenosylcobalamin + 0.42793 L-alanine + 0.0030965 S-Adenosyl-L-methionine + 0.2467 L-arginine + 0.20083 L-asparagine + 0.20083 L-aspartate + 40.1102 ATP + 0.0030965 calcium(2+) + 0.0030965 Chloride + 0.010648 cardiolipin (tetraoctadecanoyl, n-C18:0) + 0.010648 cardiolipin (14-methyl-hexadecanoyl, anteiso-C17) + 0.010648 cardiolipin (15-methyl-hexadecanoyl, iso-C17) + 0.0030965 CoA + 0.0030965 Co2+ + 0.084104 CTP + 0.0030965 Cu2+ + 0.076147 L-cysteine + 0.016854 dATP + 0.015188 dCTP + 0.015188 dGTP + DNA replication + 0.016854 dTTP + 0.0030965 FAD + 0.0030965 Fe2+ + 0.0030965 Fe3+ + 0.21909 L-glutamine + 0.21909 L-glutamate + 0.50987 Glycine + 0.001806 glycerol teichoic acid (n=45), linked, unsubstituted + 0.001806 glycerol teichoic acid (n=45), linked, D-ala substituted + 0.001806 glycerol teichoic acid (n=45), linked, glucose substituted + 0.0030965 Reduced glutathione + 0.13541 GTP + 35.5403 H2O + 0.079264 L-histidine + 0.2418 L-isoleucine + 0.0030965 potassium + 0.37539 L-leucine + 0.28544 L-lysine + 0.1278 L-methionine + 0.0030965 magnesium + 0.0030965 Mn2+ + 0.0030965 Menaquinone 8 + 0.0030965 NAD+ + 0.0030965 NADP+ + 0.010648 phosphatidylethanolamine (dioctadecanoyl, n-C18:0) + 0.010648 Phosphatidylethanolamine (14-methyl-hexadecanoyl, anteiso-C17) + 0.010648 Phosphatidylethanolamine (15-methyl-hexadecanoyl, iso-C17) + 0.010648 Phosphatidylglycerol (dioctadecanoyl, n-C18:0) + 0.010648 Phosphatidylglycerol (14-methyl-hexadecanoyl, anteiso-C17) + 0.010648 Phosphatidylglycerol (15-methyl-hexadecanoyl, iso-C17) + 0.15452 L-phenylalanine + 0.0030965 Protoheme + 0.18435 L-proline + Protein biosynthesis + 0.0030965 Putrescine + 0.0030965 Pyridoxal 5-phosphate + 0.0030965 Ubiquinone-8 + 0.0030965 Riboflavin + RNA transcription + 0.17946 L-serine + 0.0030965 Siroheme + 0.0030965 sulfate + 0.0030965 Spermidine + 0.001885 minor teichoic acid (acetylgalactosamine glucose phosphate, n=30) + 0.001806 teichuronic acid (GlcA + GalNac, 45 repeating unit) + 0.0030965 5,6,7,8-Tetrahydrofolate + 0.0030965 Thiamine diphosphate + 0.21107 L-threonine + 0.047202 L-tryptophan + 0.12068 L-tyrosine + 0.025011 Undecaprenyl diphosphate + 0.001806 UDP-D-glucuronate + 0.090832 UTP + 0.35223 L-valine + 0.0030965 Zinc → 0.025011 Peptidoglycan polymer (n-1 subunits) + 40 ADP + 0.0030965 apoprotein + Produced biomass + 0.0030965 Cobinamide + 0.0030965 5,6-Dimethylbenzimidazole + 40 H+ + 39.9969 phosphate + 0.4846 Diphosphate  (cytosol)

19. Trimethylamine N-oxide reductase menaquinol 8 (extracellular) irreversible (TMAOR1e), EC 1.6.6.9
   H+ [extracellular space] + Menaquinol 8 [cytosol] + Trimethylamine N-oxide [extracellular space] → H2O [extracellular space] + Menaquinone 8 [cytosol] + trimethylamine [extracellular space]
   Genes: DSY_RS04200 or DSY_RS03155 or DSY_RS18825

20. Trimethylamine N-oxide reductase demethylmenaquinol 8 (extracellular) (TMAOR2e), EC 1.6.6.9
   2-Demethylmenaquinol 8 [cytosol] + H+ [extracellular space] + Trimethylamine N-oxide [extracellular space] ⇌ 2-Demethylmenaquinone 8 [cytosol] + H2O [extracellular space] + trimethylamine [extracellular space]
   Genes: DSY_RS04200 or DSY_RS18825 or DSY_RS03155

21. Hydrogenase (Demethylmenaquinone-8: 2 protons) (HYD3), EC 1.12.99.6
   2-Demethylmenaquinone 8 + Hydrogen → 2-Demethylmenaquinol 8  (cytosol)
   Genes: (DSY_RS08520 or DSY_RS11200 or DSY_RS12060) and DSY_RS12055

22. Dimethyl sulfoxide reductase (Demethylmenaquinol 8) (DMSOR2), EC 1.8.5.3
   2-Demethylmenaquinol 8 + Dimethyl sulfoxide → 2-Demethylmenaquinone 8 + Dimethyl sulfide + H2O  (cytosol)
   Genes: (DSY_RS18470 or DSY_RS01025 or DSY_RS21680 or DSY_RS12535 or DSY_RS19945 or DSY_RS18495 or DSY_RS06640 or DSY_RS03215 or DSY_RS25645 or DSY_RS25630 or DSY_RS21685 or DSY_RS21700 or DSY_RS01965 or DSY_RS06645 or DSY_RS18150 or DSY_RS07670 or DSY_RS06610) and (DSY_RS01970 or DSY_RS14680 or DSY_RS10540 or DSY_RS18170 or DSY_RS18465 or DSY_RS06630 or DSY_RS06650 or DSY_RS12540 or DSY_RS19825 or DSY_RS01020 or DSY_RS18490 or DSY_RS21705 or DSY_RS25635 or DSY_RS06605 or DSY_RS19790 or DSY_RS24520 or DSY_RS07665 or DSY_RS03225 or DSY_RS06670 or DSY_RS18155 or DSY_RS25445 or DSY_RS02875 or DSY_RS21690 or DSY_RS12020 or DSY_RS25650) and (DSY_RS18160 or DSY_RS25450 or DSY_RS18485 or DSY_RS06655 or DSY_RS21695 or DSY_RS14675 or DSY_RS06665 or DSY_RS19955 or DSY_RS19820 or DSY_RS07660 or DSY_RS18460 or DSY_RS03220 or DSY_RS01975 or DSY_RS06600 or DSY_RS25655 or DSY_RS21710 or DSY_RS01015 or DSY_RS12545 or DSY_RS02850)

23. NADH dehydrogenase (demethylmenaquinone-8 & 2.8 protons) (NADH8), EC 1.6.5.3
   2-Demethylmenaquinone 8 [cytosol] + 3.8 H+ [cytosol] + NADH [cytosol] → 2-Demethylmenaquinol 8 [cytosol] + 2.8 H+ [extracellular space] + NAD+ [cytosol]
   Genes: DSY_RS20160 or DSY_RS20140 or DSY_RS22835 or DSY_RS14965 or DSY_RS19670 or DSY_RS18720

24. Trimethylamine N-oxide reductase (demethylmenaquinol 8) (TMAOR2), EC 1.6.6.9
   2-Demethylmenaquinol 8 + H+ + Trimethylamine N-oxide → 2-Demethylmenaquinone 8 + H2O + trimethylamine  (cytosol)
   Genes: (DSY_RS25650 or DSY_RS21690 or DSY_RS12020 or DSY_RS02875 or DSY_RS06670 or DSY_RS18155 or DSY_RS25445 or DSY_RS03225 or DSY_RS24520 or DSY_RS07665 or DSY_RS21705 or DSY_RS25635 or DSY_RS06605 or DSY_RS19790 or DSY_RS18490 or DSY_RS19825 or DSY_RS01020 or DSY_RS12540 or DSY_RS06630 or DSY_RS06650 or DSY_RS10540 or DSY_RS14680 or DSY_RS18465 or DSY_RS18170 or DSY_RS01970) and (DSY_RS01015 or DSY_RS21710 or DSY_RS25655 or DSY_RS01975 or DSY_RS06600 or DSY_RS03220 or DSY_RS18460 or DSY_RS02850 or DSY_RS12545 or DSY_RS21695 or DSY_RS06655 or DSY_RS18485 or DSY_RS25450 or DSY_RS18160 or DSY_RS07660 or DSY_RS19820 or DSY_RS19955 or DSY_RS06665 or DSY_RS14675) and (DSY_RS18470 or DSY_RS21680 or DSY_RS12535 or DSY_RS19945 or DSY_RS01025 or DSY_RS25630 or DSY_RS21700 or DSY_RS21685 or DSY_RS01965 or DSY_RS18495 or DSY_RS06640 or DSY_RS03215 or DSY_RS25645 or DSY_RS07670 or DSY_RS06610 or DSY_RS06645 or DSY_RS18150)

25. NADH dehydrogenase (demethylmenaquinone-8 & 0 protons) (NADH9), EC 1.6.5.3
   2-Demethylmenaquinone 8 + H+ + NADH → 2-Demethylmenaquinol 8 + NAD+  (cytosol)
   Genes: DSY_RS23745 or DSY_RS01725

Genes: DSY_RS26100, DSY_RS26085, DSY_RS26095, DSY_RS26080, DSY_RS26090, DSY_RS26120, DSY_RS21540, DSY_RS21535, DSY_RS03985, DSY_RS25985, DSY_RS25255, DSY_RS01420, DSY_RS21530, DSY_RS21525, DSY_RS25980, DSY_RS25645, DSY_RS03215, DSY_RS06640, DSY_RS18495, DSY_RS21700, DSY_RS21685, DSY_RS01965, DSY_RS25630, DSY_RS18150, DSY_RS06645, DSY_RS07670, DSY_RS06610, DSY_RS18470, DSY_RS01025, DSY_RS19945, DSY_RS12535, DSY_RS21680, DSY_RS18490, DSY_RS25635, DSY_RS19790, DSY_RS06605, DSY_RS21705, DSY_RS01020, DSY_RS19825, DSY_RS06650, DSY_RS06630, DSY_RS12540, DSY_RS01970, DSY_RS18170, DSY_RS18465, DSY_RS14680, DSY_RS10540, DSY_RS12020, DSY_RS21690, DSY_RS25650, DSY_RS18155, DSY_RS25445, DSY_RS06670, DSY_RS02875, DSY_RS24520, DSY_RS07665, DSY_RS03225, DSY_RS07660, DSY_RS19820, DSY_RS19955, DSY_RS14675, DSY_RS06665, DSY_RS21695, DSY_RS06655, DSY_RS18485, DSY_RS25450, DSY_RS18160, DSY_RS02850, DSY_RS12545, DSY_RS01015, DSY_RS21710, DSY_RS25655, DSY_RS01975, DSY_RS06600, DSY_RS03220, DSY_RS18460, DSY_RS16565, DSY_RS16555, DSY_RS25100, DSY_RS16560, DSY_RS12055, DSY_RS11200, DSY_RS08520, DSY_RS12060, DSY_RS16650, DSY_RS16630, DSY_RS16655, DSY_RS08515, DSY_RS04285, DSY_RS12065, DSY_RS01725, DSY_RS23745, DSY_RS20140, DSY_RS22835, DSY_RS20160, DSY_RS19670, DSY_RS18720, DSY_RS14965, DSY_RS13855, DSY_RS14030, DSY_RS13890, DSY_RS13880, DSY_RS13895, DSY_RS13875, DSY_RS13850, DSY_RS13865, DSY_RS13870, DSY_RS13845, DSY_RS13885, DSY_RS01880, DSY_RS01870, DSY_RS01875, DSY_RS01865, DSY_RS21645, DSY_RS21640, DSY_RS21655, DSY_RS10555, DSY_RS23590, DSY_RS10550, DSY_RS01820, DSY_RS16375, DSY_RS13280, DSY_RS04200, DSY_RS03155, DSY_RS18825